One subsystem of Clostridium difficile CD196 (cgj-tang/MAMBO_MCMC_run), a genome-scale metabolic model of Clostridioides difficile CD196: 87 reactions and 73 genes.
The model file names no subsystems; reactions are grouped by the subsystem or pathway that their identifiers have in BiGG, VMH, KEGG or MetaCyc, so a group may be only a fragment of its pathway.

1. 4-Hydroxy-L-threonine synthase, EC 4.2.3.1
   H2O + O-Phospho-4-hydroxy-L-threonine => 4-Hydroxy-L-threonine + phosphate  (cytosol)
   Genes: 645462.11.peg.2105

2. acyl-carrier protein synthase, EC 2.7.8.7
   apoprotein + CoA => acyl carrier protein + H+ + adenosine 3',5'-bismonophosphate(4-)  (cytosol)
   Genes: 645462.11.peg.3468

3. 4-amino-4-deoxychorismate synthase, EC 2.6.1.85
   chorismate + L-glutamine => 4-amino-4-deoxychorismate + L-glutamate(1-)  (cytosol)
   Genes: 645462.11.peg.1378 or 645462.11.peg.1377 or 645462.11.peg.1099

4. 4-aminobenzoate synthase, EC 4.1.3.38
   4-amino-4-deoxychorismate => 4-Aminobenzoate + H+ + pyruvate  (cytosol)
   Genes: 645462.11.peg.1379

5. dihydropteroate synthase, EC 2.5.1.15
   4-Aminobenzoate + 6-hydroxymethyl-dihydropterin pyrophosphate => Dihydropteroate + Diphosphate  (cytosol)
   Genes: 645462.11.peg.1372

6. dihydrofolate synthase, EC 6.3.2.12
   ATP + Dihydropteroate + L-glutamate(1-) => ADP + 7,8-Dihydrofolate + H+ + phosphate  (cytosol)
   Genes: 645462.11.peg.3265 and 645462.11.peg.3265

7. dihydrofolate reductase, EC 1.5.1.3
   7,8-Dihydrofolate + H+ + NADPH <=> NADP+ + 5,6,7,8-Tetrahydrofolate  (cytosol)
   Genes: 645462.11.peg.59 or 645462.11.peg.2819 or 645462.11.peg.2820

8. 1-deoxy-D-xylulose 5-phosphate synthase, EC 4.1.3.37
   Glyceraldehyde 3-phosphate + H+ + pyruvate => CO2 + 1-deoxy-D-xylulose 5-phosphate  (cytosol)
   Genes: 645462.11.peg.1118

9. thiazole phosphate synthesis
   ATP + L-cysteine + 1-deoxy-D-xylulose 5-phosphate + L-tyrosine => 4-Hydroxy-benzyl alcohol + 4-Methyl-5-(2-phosphoethyl)-thiazole + L-alanine + AMP + CO2 + H2O + H+ + Diphosphate  (cytosol)
   Genes: 645462.11.peg.1724 and 645462.11.peg.1725 and (645462.11.peg.1201 or 645462.11.peg.2985 or 645462.11.peg.744 or 645462.11.peg.3708) and 645462.11.peg.1726 and 645462.11.peg.1723

10. thiamine-phosphate diphosphorylase, EC 2.5.1.3
   2-Methyl-4-amino-5-hydroxymethylpyrimidine diphosphate + 4-Methyl-5-(2-phosphoethyl)-thiazole + H+ => Diphosphate + Thiamin monophosphate  (cytosol)
   Genes: 645462.11.peg.1614 or 645462.11.peg.1727

11. thiamine-phosphate kinase, EC 2.7.4.16
   ATP + Thiamin monophosphate => ADP + Thiamine diphosphate  (cytosol)

12. Glutamyl-tRNA synthetase, EC 6.1.1.17
   ATP + L-glutamate(1-) + tRNA (Glu) => AMP + L-Glutamyl-tRNA(Glu) + Diphosphate  (cytosol)
   Genes: 645462.11.peg.53

13. glutamyl-tRNA reductase, EC 1.2.1.70
   L-Glutamyl-tRNA(Glu) + H+ + NADPH => L-Glutamate 1-semialdehyde + NADP+ + tRNA (Glu)  (cytosol)

14. glutamate-1-semialdehyde aminotransferase, EC 5.4.3.8
   L-Glutamate 1-semialdehyde <=> 5-Amino-4-oxopentanoate  (cytosol)

15. porphobilinogen synthase, EC 4.2.1.24
   2 5-Amino-4-oxopentanoate => 2 H2O + H+ + Porphobilinogen  (cytosol)
   Genes: 645462.11.peg.3400

16. hydroxymethylbilane synthase, EC 4.3.1.8
   H2O + 4 Porphobilinogen => Hydroxymethylbilane + 4 Ammonium  (cytosol)
   Genes: 645462.11.peg.3402

17. uroporphyrinogen-III synthase, EC 4.2.1.75
   Hydroxymethylbilane => H2O + Uroporphyrinogen III  (cytosol)
   Genes: 645462.11.peg.3401

18. uroporphyrinogen methyltransferase, EC 2.1.1.107
   2 S-Adenosyl-L-methionine + Uroporphyrinogen III => 2 S-Adenosyl-L-homocysteine + dihydrosirohydrochlorin + H+  (cytosol)
   Genes: 645462.11.peg.3401

19. sirohydrochlorin dehydrogenase (NAD), EC 1.3.1.76, 2.1.1.107
   dihydrosirohydrochlorin + NAD+ => H+ + NADH + sirohydrochlorin  (cytosol)
   Genes: 645462.11.peg.3401 or 645462.11.peg.3399

20. sirohydrochlorin ferrochelatase, EC 2.1.1.107, 1.3.1.76, 4.99.1.4
   Fe2+ + sirohydrochlorin => 3 H+ + Siroheme  (cytosol)

21. uroporphyrinogen decarboxylase (uroporphyrinogen III), EC 4.1.1.37
   4 H+ + Uroporphyrinogen III => 4 CO2 + Coproporphyrinogen III  (cytosol)

22. Oxygen Independent coproporphyrinogen-III oxidase, EC 1.3.99.22
   2 S-Adenosyl-L-methionine + Coproporphyrinogen III => 2 CO2 + 2 5-Deoxyadenosine + 2 L-methionine + Protoporphyrinogen IX  (cytosol)

23. 5-deoxyadenosine nuclosidase
   5-Deoxyadenosine + H2O => 5-deoxyribose + Adenine  (cytosol)

24. protoporphyrinogen oxidase (anaerobic), EC 1.3.3.4
   3 Fumarate + Protoporphyrinogen IX => Protoporphyrin + 3 Succinate  (cytosol)

25. adenosylcobyric acid synthase (glutamine-hydrolysing), EC 6.3.5.10
   Adenosyl cobyrinate diamide + 4 ATP + 4 L-glutamine + 4 H2O => adenosyl-cobyric acid + 4 ADP + 4 L-glutamate(1-) + 4 H+ + 4 phosphate  (cytosol)
   Genes: 645462.11.peg.3416

26. 4-amino-2-methyl-5-phosphomethylpyrimidine synthetase
   5-amino-1-(5-phospho-D-ribosyl)imidazole + H2O + NAD+ => 4-Amino-2-methyl-5-phosphomethylpyrimidine + 2 Formate + 3 H+ + NADH  (cytosol)
   Genes: 645462.11.peg.1703 or 645462.11.peg.60

27. phosphomethylpyrimidine kinase, EC 2.7.4.7
   4-Amino-2-methyl-5-phosphomethylpyrimidine + ATP => 2-Methyl-4-amino-5-hydroxymethylpyrimidine diphosphate + ADP  (cytosol)
   Genes: 645462.11.peg.1597

28. 5-amino-6-(5-phosphoribosylamino)uracil reductase, EC 1.1.1.193
   5-Amino-6-(5-phosphoribosylamino)uracil + H+ + NADPH => 5-Amino-6-(5-phosphoribitylamino)uracil + NADP+  (cytosol)
   Genes: 645462.11.peg.1720

29. pyrimidine phosphatase, EC 3.1.3.-
   5-Amino-6-(5-phosphoribitylamino)uracil + H2O => 4-(1-D-Ribitylamino)-5-aminouracil + phosphate  (cytosol)

30. riboflavin synthase, EC 2.5.1.9
   4-(1-D-Ribitylamino)-5-aminouracil + 3,4-dihydroxy-2-butanone 4-phosphate => 6,7-Dimethyl-8-(1-D-ribityl)lumazine + 2 H2O + phosphate  (cytosol)
   Genes: 645462.11.peg.1716

31. riboflavin synthase, EC 2.5.1.9
   2 6,7-Dimethyl-8-(1-D-ribityl)lumazine => 4-(1-D-Ribitylamino)-5-aminouracil + Riboflavin  (cytosol)
   Genes: 645462.11.peg.1719

32. riboflavin kinase, EC 2.7.1.26
   ATP + Riboflavin => ADP + FMN + H+  (cytosol)
   Genes: 645462.11.peg.1237 and 645462.11.peg.1237

33. FMN adenylyltransferase, EC 2.7.7.2
   ATP + FMN + H+ => FAD + Diphosphate  (cytosol)
   Genes: 645462.11.peg.1237 and 645462.11.peg.1237

34. L-aspartate oxidase, EC 1.4.3.16
   L-aspartate(1-) + Fumarate => H+ + Iminoaspartate + Succinate  (cytosol)

35. quinolinate synthase, EC 4.1.99.-
   Dihydroxyacetone phosphate + Iminoaspartate => 2 H2O + phosphate + quinolinate(2-)  (cytosol)
   Genes: 645462.11.peg.2355

36. nicotinate-nucleotide diphosphorylase (carboxylating), EC 2.4.2.19
   2 H+ + 5-Phospho-alpha-D-ribose 1-diphosphate + quinolinate(2-) => CO2 + Nicotinate D-ribonucleotide + Diphosphate  (cytosol)
   Genes: 645462.11.peg.2353

37. Nicotinate-nucleotide dimethylbenzimidazole phosphoribosyltransferase, EC 2.4.2.21
   5,6-Dimethylbenzimidazole + Nicotinate D-ribonucleotide => N1-(5-Phospho-alpha-D-ribosyl)-5,6-dimethylbenzimidazole + H+ + Nicotinate  (cytosol)
   Genes: 645462.11.peg.3420

38. alpha-ribazole 5-phosphate phosphatase, EC 3.1.3.-
   N1-(5-Phospho-alpha-D-ribosyl)-5,6-dimethylbenzimidazole + H2O => phosphate + N1-(alpha-D-ribosyl)-5,6-dimethylbenzimidazole  (cytosol)
   Genes: 645462.11.peg.3417

39. Adenosylcobalamin 5-phosphate synthase, EC 3.1.3.73
   Adenosine-GDP-cobinamide + N1-(alpha-D-ribosyl)-5,6-dimethylbenzimidazole => Adenosylcobalamin + GMP + H+  (cytosol)
   Genes: 645462.11.peg.3418

40. L-aspartate oxidase, EC 1.4.3.16
   L-aspartate(1-) + O2 => Hydrogen peroxide + H+ + Iminoaspartate  (cytosol)
   Genes: 645462.11.peg.2354

41. Biotin synthase, EC 2.8.1.6
   S-Adenosyl-L-methionine + Dethiobiotin + Sulfur => Biotin + 5-Deoxyadenosine + H+ + L-methionine  (cytosol)
   Genes: 645462.11.peg.321

42. Cobinamide adenyltransferase, EC 2.5.1.17
   ATP + Cobinamide + H+ <=> Adenosyl cobinamide + triphosphate(5-)  (cytosol)

43. Adenosyl cobinamide kinase, EC 2.7.1.156
   Adenosyl cobinamide + ATP => Adenosyl cobinamide phosphate + ADP + H+  (cytosol)
   Genes: 645462.11.peg.3419

44. Adenosyl cobinamide phosphate guanyltransferase, EC 2.7.1.156
   Adenosyl cobinamide phosphate + GTP + H+ => Adenosine-GDP-cobinamide + Diphosphate  (cytosol)
   Genes: 645462.11.peg.3419

45. Chorismate pyruvate lyase, EC 4.1.3.40
   chorismate => 4-hydroxybenzoate + pyruvate  (cytosol)

46. Hydroxybenzoate octaprenyltransferase, EC 2.5.1.39
   4-hydroxybenzoate + all-trans-Octaprenyl diphosphate => 3-Octaprenyl-4-hydroxybenzoate + Diphosphate  (cytosol)

47. Octaprenyl-hydroxybenzoate decarboxylase, EC 4.1.1.-
   3-Octaprenyl-4-hydroxybenzoate + H+ => 2-Octaprenylphenol + CO2  (cytosol)

48. 2-Octaprenylphenol hydroxylase (anaerobic)
   2-Octaprenylphenol + 2 ATP + 3 H2O + NAD+ => 2-Octaprenyl-6-hydroxyphenol + 2 ADP + 3 H+ + NADH + 2 phosphate  (cytosol)

49. 2-octaprenyl-6-hydroxyphenol methylase, EC 2.1.1.222, 2.1.1.64
   2-Octaprenyl-6-hydroxyphenol + S-Adenosyl-L-methionine => 2-Octaprenyl-6-methoxyphenol + S-Adenosyl-L-homocysteine + H+  (cytosol)

50. 2-octaprenyl-6-methoxyphenol hydroxylase (anaerobic), EC 1.14.13.-
   2-Octaprenyl-6-methoxyphenol + 2 ATP + 3 H2O + NAD+ => 2-Octaprenyl-6-methoxy-1,4-benzoquinol + 2 ADP + 3 H+ + NADH + 2 phosphate  (cytosol)

51. 2-Octaprenyl-6-methoxy-benzoquinol methylase, EC 2.1.1.201
   2-Octaprenyl-6-methoxy-1,4-benzoquinol + S-Adenosyl-L-methionine => 2-Octaprenyl-3-methyl-6-methoxy- 1,4-benzoquinol + S-Adenosyl-L-homocysteine + H+  (cytosol)

52. 2-Octaprenyl-3-methyl-6-methoxy-1,4-benzoquinol hydroxylase (anaerobic), EC 1.14.13.-
   2-Octaprenyl-3-methyl-6-methoxy- 1,4-benzoquinol + 2 ATP + 3 H2O + NAD+ => 2-Octaprenyl-3-methyl-5-hydroxy-6-methoxy-1,4-benzoquinol + 2 ADP + 3 H+ + NADH + 2 phosphate  (cytosol)

53. 3-Dimethylubiquinonol 3-methyltransferase, EC 2.1.1.64
   2-Octaprenyl-3-methyl-5-hydroxy-6-methoxy-1,4-benzoquinol + S-Adenosyl-L-methionine => S-Adenosyl-L-homocysteine + H+ + Ubiquinol-8  (cytosol)

54. precorrin-2 C20-methyltransferase, EC 2.1.1.130
   S-Adenosyl-L-methionine + cobalt-precorrin 2 => S-Adenosyl-L-homocysteine + cobalt-precorrin 3 + H+  (cytosol)
   Genes: 645462.11.peg.3356 or 645462.11.peg.3372 or 645462.11.peg.3372

55. precorrin-3B C17-methyltransferase, EC 2.1.1.131
   S-Adenosyl-L-methionine + cobalt-precorrin 3 => S-Adenosyl-L-homocysteine + cobalt-precorrin 4  (cytosol)
   Genes: 645462.11.peg.3405

56. precorrin-6A reductase, EC 1.3.1.54
   cobalt-precorrin 6 + H+ + NADPH => cobalt-dihydro-precorrin 6 + NADP+  (cytosol)
   Genes: 645462.11.peg.3404

57. 3,4-Dihydroxy-2-butanone-4-phosphate synthase, EC 4.1.99.12
   D-ribulose 5-phosphate(2-) => 3,4-dihydroxy-2-butanone 4-phosphate + Formate + H+  (cytosol)
   Genes: (645462.11.peg.1718 or 645462.11.peg.1717) and (645462.11.peg.1718 or 645462.11.peg.1717)

58. 1,4-dihydroxy-2-naphthoate octaprenyltransferase, EC 2.5.1.74
   1,4-Dihydroxy-2-naphthoate + H+ + all-trans-Octaprenyl diphosphate => 2-Demethylmenaquinol 8 + CO2 + Diphosphate  (cytosol)

59. dephospho-CoA kinase, EC 2.7.1.24
   ATP + Dephospho-CoA => ADP + CoA + H+  (cytosol)
   Genes: 645462.11.peg.1036

60. Erythrose 4-phosphate dehydrogenase, EC 1.2.1.72
   D-Erythrose 4-phosphate + H2O + NAD+ <=> 4-Phospho-D-erythronate + 2 H+ + NADH  (cytosol)
   Genes: 645462.11.peg.3176 or 645462.11.peg.1795

61. GTP cyclohydrolase I, EC 3.5.4.16
   GTP + H2O => 7,8-dihydroneopterin 3'-triphosphate(4-) + Formate + H+  (cytosol)
   Genes: 645462.11.peg.1381

62. GTP diphosphokinase, EC 2.7.6.5
   ATP + GTP => AMP + Guanosine 3-diphosphate 5-triphosphate + H+  (cytosol)
   Genes: 645462.11.peg.2743 or 645462.11.peg.379

63. hydroxyethylthiazole kinase, EC 2.7.1.50
   4-Methyl-5-(2-hydroxyethyl)-thiazole + ATP => 4-Methyl-5-(2-phosphoethyl)-thiazole + ADP + H+  (cytosol)
   Genes: 645462.11.peg.1613

64. hydroxymethylpyrimidine kinase (ATP), EC 2.7.1.49
   4-Amino-5-hydroxymethyl-2-methylpyrimidine + ATP => 4-Amino-2-methyl-5-phosphomethylpyrimidine + ADP + H+  (cytosol)
   Genes: 645462.11.peg.1597

65. 6-hydroxymethyl-dihydropterin pyrophosphokinase, EC 2.7.6.3
   6-hydroxymethyl dihydropterin + ATP => 6-hydroxymethyl-dihydropterin pyrophosphate + AMP + H+  (cytosol)
   Genes: 645462.11.peg.1374

66. isochorismatase, EC 3.3.2.1
   H2O + Isochorismate => 2,3-Dihydro-2,3-dihydroxybenzoate + pyruvate  (cytosol)
   Genes: 645462.11.peg.1356

67. L threonine kinase, EC 2.7.1.177
   ATP + L-threonine => ADP + H+ + L-Threonine O-3-phosphate  (cytosol)
   Genes: 645462.11.peg.3412

68. 2-C-methyl-D-erythritol 4-phosphate cytidylyltransferase, EC 2.7.7.60
   2-C-methyl-D-erythritol 4-phosphate + CTP + H+ => 4-(cytidine 5-diphospho)-2-C-methyl-D-erythritol + Diphosphate  (cytosol)
   Genes: 645462.11.peg.49

69. 4-(cytidine 5-diphospho)-2-C-methyl-D-erythritol kinase, EC 2.7.1.148
   4-(cytidine 5-diphospho)-2-C-methyl-D-erythritol + ATP => 2-phospho-4-(cytidine 5-diphospho)-2-C-methyl-D-erythritol + ADP + H+  (cytosol)
   Genes: 645462.11.peg.3572

70. 2-C-methyl-D-erythritol 2,4-cyclodiphosphate synthase, EC 4.6.1.12
   2-phospho-4-(cytidine 5-diphospho)-2-C-methyl-D-erythritol => 2-C-methyl-D-erythritol 2,4-cyclodiphosphate + CMP  (cytosol)
   Genes: 645462.11.peg.50

71. 2C-methyl-D-erythritol 2,4 cyclodiphosphate dehydratase, EC 1.17.7.1
   2-C-methyl-D-erythritol 2,4-cyclodiphosphate + NADH => 1-hydroxy-2-methyl-2-(E)-butenyl 4-diphosphate + H2O + NAD+  (cytosol)
   Genes: 645462.11.peg.2118

72. 1-hydroxy-2-methyl-2-(E)-butenyl 4-diphosphate reductase (dmpp), EC 1.17.1.2
   1-hydroxy-2-methyl-2-(E)-butenyl 4-diphosphate + H+ + NADH => Dimethylallyl diphosphate + H2O + NAD+  (cytosol)
   Genes: 645462.11.peg.1848

73. dimethylallyltranstransferase, EC 2.5.1.1
   Dimethylallyl diphosphate + Isopentenyl diphosphate => Geranyl diphosphate + Diphosphate  (cytosol)
   Genes: 645462.11.peg.1116 and 645462.11.peg.1116 and 645462.11.peg.1116 and 645462.11.peg.1116

74. geranyltranstransferase, EC 2.5.1.10
   Geranyl diphosphate + Isopentenyl diphosphate => Farnesyl diphosphate + Diphosphate  (cytosol)
   Genes: 645462.11.peg.1116 and 645462.11.peg.1116 and 645462.11.peg.1116 and 645462.11.peg.1116

75. 1-hydroxy-2-methyl-2-(E)-butenyl 4-diphosphate reductase (ipdp), EC 1.17.1.2
   1-hydroxy-2-methyl-2-(E)-butenyl 4-diphosphate + H+ + NADH => H2O + Isopentenyl diphosphate + NAD+  (cytosol)
   Genes: 645462.11.peg.1848

76. 3-methyl-2-oxobutanoate hydroxymethyltransferase, EC 2.1.2.11
   3-methyl-2-oxobutanoate + H2O + 5,10-Methylenetetrahydrofolate => 2-Dehydropantoate + 5,6,7,8-Tetrahydrofolate  (cytosol)
   Genes: 645462.11.peg.1449

77. NAD kinase, EC 2.7.1.23
   ATP + NAD+ => ADP + H+ + NADP+  (cytosol)
   Genes: 645462.11.peg.975

78. NAD synthase (nh3), EC 6.3.1.5
   ATP + Deamino-NAD+ + Ammonium => AMP + H+ + NAD+ + Diphosphate  (cytosol)
   Genes: 645462.11.peg.788

79. nicotinamidase, EC 3.5.1.19
   H2O + Nicotinamide => Nicotinate + Ammonium  (cytosol)
   Genes: 645462.11.peg.1328

80. pantothenate synthase, EC 6.3.2.1
   beta-alanine + ATP + (R)-Pantoate => AMP + H+ + (R)-Pantothenate + Diphosphate  (cytosol)
   Genes: 645462.11.peg.1448

81. pantothenate kinase, EC 2.7.1.33
   ATP + (R)-Pantothenate => D-4'-Phosphopantothenate + ADP + H+  (cytosol)
   Genes: 645462.11.peg.3561

82. phosphopantothenoylcysteine decarboxylase, EC 4.1.1.36
   N-((R)-4-Phosphopantothenoyl)-L-cysteine + H+ => CO2 + Pantetheine 4'-phosphate  (cytosol)
   Genes: 645462.11.peg.2581 and 645462.11.peg.2581

83. pyridoxamine kinase, EC 4.2.3.12
   ATP + Pyridoxamine => ADP + H+ + Pyridoxamine 5'-phosphate  (cytosol)
   Genes: 645462.11.peg.1276

84. pyridoxal kinase, EC 1.4.3.6
   ATP + Pyridoxal => ADP + H+ + Pyridoxal 5'-phosphate  (cytosol)
   Genes: 645462.11.peg.1276

85. pyridoxine kinase, EC 3.4.2.1
   ATP + Pyridoxine => ADP + H+ + Pyridoxine 5'-phosphate  (cytosol)
   Genes: 645462.11.peg.1276

86. pyridoxine 5-phosphate oxidase (anaerboic, EC 1.4.3.5
   NAD+ + Pyridoxine 5'-phosphate => H+ + NADH + Pyridoxal 5'-phosphate  (cytosol)

87. thiamine kinase, EC 2.7.1.89
   ATP + Thiamin => ADP + H+ + Thiamin monophosphate  (cytosol)

Subsystem: Cofactor and Prosthetic Group Biosynthesis